SRR9274689.asm1 (Gibbons-Lab/2021_microbiome_course_data): Alternate Carbon Metabolism
Organism: an organism or community that the file does not name
140 reactions and 118 genes.
The model file names no subsystems; reactions are grouped by the subsystem or pathway that their identifiers have in BiGG, VMH, KEGG or MetaCyc, so a group may be only a fragment of its pathway.

1. S-Propane-1,2-diol facilitated transport (12PPDt)
   (S)-Propane-1,2-diol [extracellular space] ⇌ (S)-Propane-1,2-diol [cytosol]
   Genes: k141_275_30
   MetaNetX MNXR94684

2. Lacaldehyde reductase (S-propane-1,2-diol forming) (LCARS), EC 1.1.1.77
   H+ + L-Lactaldehyde + Nicotinamide adenine dinucleotide - reduced ⇌ (S)-Propane-1,2-diol + Nicotinamide adenine dinucleotide  (cytosol)
   Genes: k141_19_27
   Rhea 15933, 15934; KEGG R02258; MetaNetX MNXR95714

3. 1,3-propanediol dehydrogenase (13PPDH2)
   3-Hydroxypropanal + H+ + Nicotinamide adenine dinucleotide phosphate - reduced ⇌ 1,3-Propanediol + Nicotinamide adenine dinucleotide phosphate  (cytosol)
   Genes: k141_58_51

4. 2-dehydro-D-gluconate reductase (NADH) (2DGLCNRx)
   2-Dehydro-D-gluconate + H+ + Nicotinamide adenine dinucleotide - reduced → D-Gluconate + Nicotinamide adenine dinucleotide  (cytosol)
   Genes: k141_192_154
   Rhea 27910, 27911; MetaNetX MNXR94783

5. 5-keto-D-gluconate 5-reductase (5DKGR)
   D-Gluconate + Nicotinamide adenine dinucleotide ⇌ 5-Dehydro-D-gluconate + H+ + Nicotinamide adenine dinucleotide - reduced  (cytosol)
   Genes: k141_259_8

6. 5-dehydro-D-gluconate reductase (5DGLCNR), EC 1.1.1.69
   5-Dehydro-D-gluconate + H+ + Nicotinamide adenine dinucleotide phosphate - reduced → D-Gluconate + Nicotinamide adenine dinucleotide phosphate  (cytosol)
   Genes: k141_259_8
   Rhea 23936, 23937; KEGG R01740; MetaNetX MNXR95065

7. L-idonate 5-dehydrogenase (IDOND), EC 1.1.1.264, 1.1.1.366
   5-Dehydro-D-gluconate + H+ + Nicotinamide adenine dinucleotide - reduced ⇌ L-Idonate + Nicotinamide adenine dinucleotide  (cytosol)
   Rhea 21172, 21173; KEGG R05683; MetaNetX MNXR100801

8. 2-dehydro-D-gluconate reductase (NADPH) (2DGLCNRy), EC 1.1.1.215
   2-Dehydro-D-gluconate + H+ + Nicotinamide adenine dinucleotide phosphate - reduced → D-Gluconate + Nicotinamide adenine dinucleotide phosphate  (cytosol)
   Genes: k141_192_154
   Rhea 16653, 16654; KEGG R01739; MetaNetX MNXR94784

9. N-acetylmuramate 6-phosphate hydrolase (ACM6PH), EC 4.2.1.126
   N-acetylmuramate 6-phosphate + H2O → N-Acetyl-D-glucosamine 6-phosphate + D-Lactate  (cytosol)
   Genes: k141_268_81
   Rhea 26410, 26411; KEGG R08555; MetaNetX MNXR95273

10. N-acetylglucosamine-6-phosphate deacetylase (AGDC), EC 3.5.1.25
   N-Acetyl-D-glucosamine 6-phosphate + H2O → Acetate + D-Glucosamine 6-phosphate  (cytosol)
   Genes: k141_45_33 or k141_45_34 or k141_92_5
   Rhea 22936, 22937; KEGG R02059; MetaNetX MNXR95528

11. Glucosamine-6-phosphate deaminase (G6PDA), EC 3.5.99.6
   D-Glucosamine 6-phosphate + H2O → D-Fructose 6-phosphate + Ammonium  (cytosol)
   Genes: k141_119_3
   KEGG R00765; MetaNetX MNXR99905

12. D-fructose 6-phosphate phosphatase (F6PP)
   D-Fructose 6-phosphate + H2O → D-Fructose + Phosphate  (cytosol)
   Genes: k141_159_17 or k141_275_38
   MetaNetX MNXR99077

13. Hexokinase (D-fructose:ATP) (HEX7), EC 2.7.1.1, 2.7.1.4
   ATP + D-Fructose → ADP + D-Fructose 6-phosphate + H+  (cytosol)
   Genes: k141_122_183 or k141_150_21 or k141_220_70 or k141_242_1 or k141_60_2
   KEGG R00867; MetaNetX MNXR100614

14. Mannose-6-phosphate isomerase (MAN6PI), EC 5.3.1.8
   D-Mannose 6-phosphate ⇌ D-Fructose 6-phosphate  (cytosol)
   Genes: k141_107_55 or k141_252_34 or k141_36_35 or k141_89_2
   KEGG R01819; MetaNetX MNXR101382

15. Xylose isomerase (XYLI2), EC 5.3.1.5
   D-Glucose ⇌ D-Fructose  (cytosol)
   Genes: k141_9_138
   Rhea 28546, 28547; KEGG R00307; MetaNetX MNXR105254

16. N-acetylmannosamine 6-phosphate epimerase (AMANAPEr), EC 5.1.3.9
   N-Acetyl-D-mannosamine 6-phosphate ⇌ N-Acetyl-D-glucosamine 6-phosphate  (cytosol)
   Rhea 25257, 25258; KEGG R02087; MetaNetX MNXR95804

17. N-Acetylneuraminate lyase (ACNML), EC 4.1.3.3
   N-Acetylneuraminate → N-Acetyl-D-mannosamine + Pyruvate  (cytosol)
   Genes: k141_149_2 or k141_14_7
   Rhea 23296, 23297; KEGG R01811; MetaNetX MNXR95296

18. N-acetyl-D-mannosamine kinase (AMANK), EC 2.7.1.60
   N-Acetyl-D-mannosamine + ATP → N-Acetyl-D-mannosamine 6-phosphate + ADP + H+  (cytosol)
   Genes: k141_122_183 or k141_150_21 or k141_61_7
   Rhea 25253, 25254; KEGG R02705; MetaNetX MNXR95805

19. 2-dehydro-3-deoxy-6-phosphogalactonate aldolase (DDPGALA), EC 4.1.2.21, 4.1.2.55
   2-Dehydro-3-deoxy-D-galactonate 6-phosphate ⇌ Glyceraldehyde 3-phosphate + Pyruvate  (cytosol)
   Rhea 24464, 24465; KEGG R01064; MetaNetX MNXR97220

20. Tagatose-bisphosphate aldolase (TGBPA), EC 4.1.2.40
   D-Tagatose 1,6-biphosphate ⇌ Dihydroxyacetone phosphate + Glyceraldehyde 3-phosphate  (cytosol)
   Genes: k141_208_14
   Rhea 22948, 22949; KEGG R01069; MetaNetX MNXR104798

21. Alkaline phosphatase (ALKP), EC 3.1.3.1, 3.1.3.2
   Dihydroxyacetone phosphate + H2O → Dihydroxyacetone + Phosphate  (cytosol)
   Genes: k141_237_83 or k141_268_27 or k141_7_18
   Rhea 51728, 51729; KEGG R01010; MetaNetX MNXR95764

22. Dihydroxyacetone phosphotransferase (DHAPT), EC 2.7.1.121
   Dihydroxyacetone + Phosphoenolpyruvate → Dihydroxyacetone phosphate + Pyruvate  (cytosol)
   Genes: k141_166_1
   Rhea 18381, 18382; KEGG R01012; MetaNetX MNXR97364

23. L-fuculose 1-phosphate aldolase (FCLPA), EC 4.1.2.17
   L-Fuculose 1-phosphate ⇌ Dihydroxyacetone phosphate + L-Lactaldehyde  (cytosol)
   Genes: k141_107_47
   Rhea 12933, 12934; KEGG R02262; MetaNetX MNXR99470

24. Glycerol-3-phosphate dehydrogenase (NADP) (G3PD2), EC 1.1.1.94
   Glycerol 3-phosphate + Nicotinamide adenine dinucleotide phosphate ⇌ Dihydroxyacetone phosphate + H+ + Nicotinamide adenine dinucleotide phosphate - reduced  (cytosol)
   Genes: k141_42_13
   Rhea 11096, 11097; KEGG R00844; MetaNetX MNXR99877

25. Rhamnulose-1-phosphate aldolase (RMPA), EC 4.1.2.19
   L-Rhamnulose 1-phosphate ⇌ Dihydroxyacetone phosphate + L-Lactaldehyde  (cytosol)
   Genes: k141_19_23 or k141_19_26
   Rhea 19689, 19690; KEGG R02263; MetaNetX MNXR104043

26. Methylisocitrate lyase (MCITL2), EC 4.1.3.30
   Methylisocitrate ⇌ Pyruvate + Succinate  (cytosol)
   Rhea 16809, 16810; KEGG R00409; MetaNetX MNXR101415

27. 3-oxoacid CoA-transferase (Succinyl-CoA: 3-methylbutanoate) (OCOAT2r)
   3-Methylbutanoic acid + Succinyl-CoA ⇌ Isovaleryl-CoA + Succinate  (cytosol)
   Genes: k141_237_15
   MetaNetX MNXR102149

28. 3-Methylbutanoyl-CoA:(acceptor) 2,3-oxidoreductase (MBCOAi), EC 1.3.8.4, 1.3.8.7, 1.3.99.10
   Flavin adenine dinucleotide oxidized + Isovaleryl-CoA ⇌ 3-Methylbut-2-enoyl-CoA + Flavin adenine dinucleotide reduced  (cytosol)
   Rhea 12276, 12277; KEGG R04095; MetaNetX MNXR95318

29. Propanoyl-CoA: succinate CoA-transferase (PPCSCT), EC 2.8.3.1
   Propanoyl-CoA + Succinate → Propionate (n-C3:0) + Succinyl-CoA  (cytosol)
   Genes: k141_237_15
   MetaNetX MNXR103103

30. Acetate-CoA ligase (ADP-forming) (ACCOAL), EC 6.2.1.13
   ATP + Coenzyme A + Propionate (n-C3:0) → ADP + Phosphate + Propanoyl-CoA  (cytosol)
   Genes: k141_19_14
   MetaNetX MNXR95221

31. 2-methylcitrate synthase (MCITS), EC 2.3.3.5
   H2O + Oxaloacetate + Propanoyl-CoA → 2-Methylcitrate + Coenzyme A + H+  (cytosol)
   Genes: k141_170_8
   Rhea 23780, 23781; KEGG R00931; MetaNetX MNXR101417

32. 2-methylcitrate dehydratase (MCITD), EC 4.2.1.79
   2-Methylcitrate → Cis-2-Methylaconitate + H2O  (cytosol)
   Rhea 17725, 17726; KEGG R04424; MetaNetX MNXR101413

33. 2-methylisocitrate dehydratase (MICITDr), EC 4.2.1.99
   Cis-2-Methylaconitate + H2O ⇌ Methylisocitrate  (cytosol)
   Genes: k141_170_10
   Rhea 17941, 17942; KEGG R04425; MetaNetX MNXR101580

34. Phosphate acetyltransferase (PTA2), EC 2.3.1.222, 2.3.1.8
   Phosphate + Propanoyl-CoA → Coenzyme A + Propanoyl phosphate  (cytosol)
   Genes: k141_160_9 or k141_268_42
   Rhea 28046, 28047; KEGG R00921; MetaNetX MNXR102416

35. Propionate kinase (PPAKr), EC 2.7.2.15
   ADP + Propanoyl phosphate ⇌ ATP + Propionate (n-C3:0)  (cytosol)
   Genes: k141_268_41
   MetaNetX MNXR95897

36. Methylmalonyl-CoA mutase (MMM)
   Succinyl-CoA → (S)-Methylmalonyl-CoA  (cytosol)
   Genes: k141_162_26
   MetaNetX MNXR101660

37. Methylmalonyl-CoA decarboxylase (MMCD), EC 4.1.1.41, 4.1.1.9
   H+ + (S)-Methylmalonyl-CoA → CO2 + Propanoyl-CoA  (cytosol)
   Genes: k141_208_18
   Rhea 21396, 21397; KEGG R00923; MetaNetX MNXR101656

38. Methylmalonyl-CoA epimerase (MME), EC 5.1.99.1
   (R)-Methylmalonyl-CoA ⇌ (S)-Methylmalonyl-CoA  (cytosol)
   Genes: k141_208_19
   Rhea 20553, 20554; KEGG R02765; MetaNetX MNXR101657

39. Methylmalonyl-CoA mutase (MMM2), EC 5.4.99.2
   Succinyl-CoA → (R)-Methylmalonyl-CoA  (cytosol)
   Genes: k141_162_26 or (k141_162_25 and k141_162_26)
   Rhea 22888, 22889; KEGG R00833; MetaNetX MNXR101661

40. Alcohol dehydrogenase (glycerol) (ALCD19), EC 1.1.1.21, 1.1.1.72
   D-Glyceraldehyde + H+ + Nicotinamide adenine dinucleotide - reduced ⇌ Glycerol + Nicotinamide adenine dinucleotide  (cytosol)
   Genes: k141_163_37 or k141_19_27 or k141_227_7 or k141_2_26
   Rhea 30027, 30028; KEGG R01036; MetaNetX MNXR95709

41. Alcohol dehydrogenase (butanol) (ALCD4), EC 1.1.1.-
   Butanol + Nicotinamide adenine dinucleotide ⇌ Butanal + H+ + Nicotinamide adenine dinucleotide - reduced  (cytosol)
   Genes: k141_19_27
   Rhea 33199, 33200; KEGG R03544; MetaNetX MNXR95728

42. Aldehyde dehydrogenase (butanal, NAD) (ALDD4)
   Butanal + H2O + Nicotinamide adenine dinucleotide → Butyrate (n-C4:0) + 2 H+ + Nicotinamide adenine dinucleotide - reduced  (cytosol)
   MetaNetX MNXR95755

43. Aldehyde dehydrogenase (propanal, NADP) (ALDD3y)
   H2O + Nicotinamide adenine dinucleotide phosphate + Propanal → 2 H+ + Nicotinamide adenine dinucleotide phosphate - reduced + Propionate (n-C3:0)  (cytosol)
   Genes: k141_58_51
   MetaNetX MNXR95754

44. Altronate hydrolase (ALTRH), EC 4.2.1.7
   D-Altronate → 2-Dehydro-3-deoxy-D-gluconate + H2O  (cytosol)
   Genes: k141_58_9
   Rhea 15957, 15958; KEGG R01540; MetaNetX MNXR138045

45. 2-dehydro-3-deoxygluconokinase (DDGLK), EC 2.7.1.178, 2.7.1.45
   2-Dehydro-3-deoxy-D-gluconate + ATP → 2-Dehydro-3-deoxy-D-gluconate 6-phosphate + ADP + H+  (cytosol)
   Genes: k141_58_11
   Rhea 14797, 14798; KEGG R01541; MetaNetX MNXR138209

46. L-fucose isomerase (ARABDI), EC 5.3.1.3
   D Arabinose ⇌ D-Ribulose  (cytosol)
   Genes: k141_47_19
   Rhea 13849, 13850; KEGG R01577; MetaNetX MNXR95909

47. L-arabinose isomerase (ARAI), EC 5.3.1.4, 5.3.1.5
   L-Arabinose ⇌ L-Ribulose  (cytosol)
   Genes: k141_107_46
   MetaNetX MNXR95922

48. L-ribulokinase (L-ribulose) (RBK_L1), EC 2.7.1.16
   ATP + L-Ribulose → ADP + H+ + L-Ribulose 5-phosphate  (cytosol)
   Genes: k141_107_45 or k141_9_137
   Rhea 22072, 22073; KEGG R02439; MetaNetX MNXR103433

49. L-ribulose-phosphate 4-epimerase (RBP4E), EC 5.1.3.4
   L-Ribulose 5-phosphate ⇌ D-Xylulose 5-phosphate  (cytosol)
   Genes: k141_107_47 or k141_91_5
   Rhea 22368, 22369; KEGG R05850; MetaNetX MNXR103434

50. 3,5-cyclic-nucleotide phosphodiesterase (CDGUNPD)
   Cyclic diguanosine monophosphate + H2O → 5-Phosphoguanylyl(3->5)guanosine + H+  (cytosol)
   Genes: k141_202_10 or k141_272_12 or k141_37_6 or k141_61_17 or k141_77_14
   MetaNetX MNXR96524

51. Diacetylchitobiose-6-phosphate hydrolase (DC6PH)
   Diacetylchitobiose-6-phosphate + H2O → N-Acetyl-D-glucosamine 6-phosphate + N-Acetyl-D-glucosamine  (cytosol)
   MetaNetX MNXR96671

52. 2,4-dihydroxyhept-2-ene-1,7-dioic acid aldolase (DHEDAA), EC 4.1.2.52
   2,4-Dihydroxyhept-2-enedioate → Pyruvate + Succinic semialdehyde  (cytosol)
   KEGG R01647; MetaNetX MNXR138233

53. 2,5-diketo-D-gluconate reductase (DKGLCNR1)
   2,5-diketo-D-gluconate + H+ + Nicotinamide adenine dinucleotide phosphate - reduced → 2-Dehydro-L-gulonate + Nicotinamide adenine dinucleotide phosphate  (cytosol)
   MetaNetX MNXR97489

54. 2-Dehydro-L-gulonate reductase to gluconate (NADH) (2DGULRGx)
   2-Dehydro-L-gulonate + H+ + Nicotinamide adenine dinucleotide - reduced → D-Gluconate + Nicotinamide adenine dinucleotide  (cytosol)
   Genes: k141_192_154
   MetaNetX MNXR94785

55. 2-Dehydro-L-gulonate reductase to gluconate (NADPH) (2DGULRGy)
   2-Dehydro-L-gulonate + H+ + Nicotinamide adenine dinucleotide phosphate - reduced → D-Gluconate + Nicotinamide adenine dinucleotide phosphate  (cytosol)
   Genes: k141_192_154
   MetaNetX MNXR94786

56. 2-dehydro-L-gulonate reductase (NADH) (2DGULRx)
   2-Dehydro-L-gulonate + H+ + Nicotinamide adenine dinucleotide - reduced → L-Idonate + Nicotinamide adenine dinucleotide  (cytosol)
   Genes: k141_192_154
   MetaNetX MNXR94787

57. 2-dehydro-L-gulonate reductase (NADPH) (2DGULRy)
   2-Dehydro-L-gulonate + H+ + Nicotinamide adenine dinucleotide phosphate - reduced → L-Idonate + Nicotinamide adenine dinucleotide phosphate  (cytosol)
   Genes: k141_192_154
   MetaNetX MNXR94788

58. 2,5-diketo-D-gluconate reductase (NADH) (DKGLCNR2x)
   2,5-diketo-D-gluconate + H+ + Nicotinamide adenine dinucleotide - reduced → 5-Dehydro-D-gluconate + Nicotinamide adenine dinucleotide  (cytosol)
   Genes: k141_192_154
   Rhea 30103, 30104; MetaNetX MNXR97490

59. 2,5-diketo-D-gluconate reductase (NADPH) (DKGLCNR2y), EC 1.1.1.215
   2,5-diketo-D-gluconate + H+ + Nicotinamide adenine dinucleotide phosphate - reduced → 5-Dehydro-D-gluconate + Nicotinamide adenine dinucleotide phosphate  (cytosol)
   Genes: k141_192_154
   Rhea 27634, 27635; KEGG R08879; MetaNetX MNXR97491

60. Deoxyribokinase (DRBK), EC 2.7.1.15
   ATP + Deoxyribose → 2-Deoxy-D-ribose 5-phosphate + ADP + H+  (cytosol)
   Genes: k141_60_2
   KEGG R02750; MetaNetX MNXR97781

61. Deoxyribose-phosphate aldolase (DRPA), EC 4.1.2.4
   2-Deoxy-D-ribose 5-phosphate → Acetaldehyde + Glyceraldehyde 3-phosphate  (cytosol)
   Genes: k141_21_20
   Rhea 12821, 12822; KEGG R01066; MetaNetX MNXR97787

62. Aldehyde dehydrogenase (acetaldehyde, NADP) (ALDD2y), EC 1.2.1.-, 1.2.1.4, 1.2.1.5
   Acetaldehyde + H2O + Nicotinamide adenine dinucleotide phosphate → Acetate + 2 H+ + Nicotinamide adenine dinucleotide phosphate - reduced  (cytosol)
   Genes: k141_144_17 or k141_58_51 or k141_99_25
   Rhea 25298, 25299; KEGG R00711; MetaNetX MNXR95750

63. D(-)-tartrate dehydratase (DTARTD), EC 4.2.1.81
   D-tartrate → H2O + Oxaloacetate  (cytosol)
   Genes: k141_198_103
   Rhea 18289, 18290; KEGG R00340; MetaNetX MNXR97802

64. D-xylonate dehydratase (DXYLTD)
   D-Xylonate ⇌ 2-dehydro-3-deoxy-D-arabinonate + H2O  (cytosol)
   Genes: k141_170_17

65. D-fructose 1-phosphate phosphatase (F1PP)
   D-Fructose 1-phosphate + H2O → D-Fructose + Phosphate  (cytosol)
   Genes: k141_159_17 or k141_275_38

66. L-fucose isomerase (FCI), EC 5.3.1.3
   L-Fucose ⇌ L-fuculose  (cytosol)
   Genes: k141_47_19
   MetaNetX MNXR99468

67. L-fuculokinase (FCLK), EC 2.7.1.51
   ATP + L-fuculose → ADP + L-Fuculose 1-phosphate + H+  (cytosol)
   Rhea 12376, 12377; KEGG R03241; MetaNetX MNXR99469

68. Beta-fructofuranosidase (FFSD), EC 3.2.1.26
   H2O + Sucrose 6-phosphate → D-Fructose + D-Glucose 6-phosphate  (cytosol)
   Genes: k141_220_68
   KEGG R03921; MetaNetX MNXR99590

69. Phosphoglucomutase (PGMT), EC 5.4.2.2, 5.4.2.5, 5.4.2.8
   D-Glucose 1-phosphate ⇌ D-Glucose 6-phosphate  (cytosol)
   Genes: k141_211_6 or k141_273_4 or k141_42_9 or k141_59_60 or k141_91_1
   KEGG R08639; MetaNetX MNXR102548

70. Glycerol 2-phosphate phosphatase (periplasmic) (G2PPpp), EC 3.1.3.19
   Glycerol 2-phosphate + H2O → Glycerol + Phosphate  (periplasm)
   Genes: k141_237_83
   Rhea 13105, 13106; KEGG R01043; MetaNetX MNXR99852

71. Glycerol-3-phosphatase (G3PT), EC 3.1.3.2, 3.1.3.21
   Glycerol 3-phosphate + H2O → Glycerol + Phosphate  (cytosol)
   Genes: k141_275_38
   KEGG R00841; MetaNetX MNXR99894

72. Galactarate dehydratase (GALCTD), EC 4.2.1.42
   D-Galactarate → 5-Dehydro-4-deoxy-D-glucarate + H2O  (cytosol)
   Genes: k141_275_34 or k141_58_9
   Rhea 16005, 16006; KEGG R05608; MetaNetX MNXR99955

73. 5-dehydro-4-deoxyglucarate aldolase (GLCRAL), EC 4.1.2.20
   5-Dehydro-4-deoxy-D-glucarate → 2-Hydroxy-3-oxopropanoate + Pyruvate  (cytosol)
   Rhea 27726, 27727; KEGG R02754; MetaNetX MNXR100219

74. Hydroxypyruvate isomerase (HPYRI), EC 5.3.1.22
   Hydroxypyruvate ⇌ 2-Hydroxy-3-oxopropanoate  (cytosol)
   Rhea 11952, 11953; KEGG R01394; MetaNetX MNXR100692

75. Galactonate dehydratase (GALCTND), EC 4.2.1.140, 4.2.1.6
   D-Galactonate → 2-Dehydro-3-deoxy-D-galactonate + H2O  (cytosol)
   Rhea 18649, 18650; KEGG R03033; MetaNetX MNXR99957

76. 2-dehydro-3-deoxygalactonokinase (DDGALK), EC 2.7.1.178, 2.7.1.58
   2-Dehydro-3-deoxy-D-galactonate + ATP → 2-Dehydro-3-deoxy-D-galactonate 6-phosphate + ADP + H+  (cytosol)
   Rhea 16525, 16526; KEGG R03387; MetaNetX MNXR97213

77. Aldose-1-epimerase (GALM2pp), EC 5.1.3.3
   Beta D-Galactose → D-Galactose  (periplasm)
   Genes: k141_59_4
   Rhea 28675, 28676; MetaNetX MNXR99987

78. A-galactosidase (melibiose) (GALS3), EC 3.2.1.22
   H2O + Melibiose → D-Galactose + D-Glucose  (cytosol)
   Genes: k141_100_1 or k141_155_18 or k141_194_24
   MetaNetX MNXR138470

79. Galactokinase (GALKr), EC 2.7.1.6
   ATP + D-Galactose ⇌ ADP + Alpha-D-Galactose 1-phosphate + H+  (cytosol)
   Genes: k141_107_52
   Rhea 13553, 13554; KEGG R01092; MetaNetX MNXR99985

80. UDPglucose--hexose-1-phosphate uridylyltransferase (UGLT), EC 2.7.7.12
   Alpha-D-Galactose 1-phosphate + UDPglucose ⇌ D-Glucose 1-phosphate + UDPgalactose  (cytosol)
   Rhea 13989, 13990; KEGG R00955; MetaNetX MNXR143436

81. Maltodextrin phosphorylase (maltopentaose) (MLTP1), EC 2.4.1.1
   Maltopentaose + Phosphate ⇌ D-Glucose 1-phosphate + Maltotetraose  (cytosol)
   Genes: k141_47_35
   Rhea 29647, 29648; MetaNetX MNXR101632

82. Maltodextrin phosphorylase (maltohexaose) (MLTP2), EC 2.4.1.1
   Maltohexaose + Phosphate ⇌ D-Glucose 1-phosphate + Maltopentaose  (cytosol)
   Genes: k141_47_35
   Rhea 29683, 29684; MetaNetX MNXR101633

83. Maltodextrin phosphorylase (maltoheptaose) (MLTP3), EC 2.4.1.1
   Maltoheptaose + Phosphate ⇌ D-Glucose 1-phosphate + Maltohexaose  (cytosol)
   Genes: k141_47_35
   MetaNetX MNXR101634

84. Amylomaltase (maltohexaose) (AMALT4), EC 2.4.1.25
   Maltose + Maltohexaose → D-Glucose + Maltoheptaose  (cytosol)
   Genes: k141_198_17
   MetaNetX MNXR95803

85. Maltodextrin glucosidase (maltoheptaose) (MLTG5), EC 3.2.1.20
   H2O + Maltoheptaose → D-Glucose + Maltohexaose  (cytosol)
   Genes: k141_194_24 or k141_268_35
   MetaNetX MNXR101623

86. Maltodextrin glucosidase (maltohexaose) (MLTG4), EC 3.2.1.20
   H2O + Maltohexaose → D-Glucose + Maltopentaose  (cytosol)
   Genes: k141_194_24 or k141_268_35
   MetaNetX MNXR101622

87. Amylomaltase (maltopentaose) (AMALT3), EC 2.4.1.25
   Maltose + Maltopentaose → D-Glucose + Maltohexaose  (cytosol)
   Genes: k141_198_17
   MetaNetX MNXR95802

88. Maltooligosyltrehalose synthase (maltohexaose) (MOTS3)
   Maltohexaose → Maltotetraosyltrehalose  (cytosol)
   MetaNetX MNXR101713

89. Maltooligosyltrehalose trehalohydrolase (maltotetraosyltrehalose) (MOTH3)
   H2O + Maltotetraosyltrehalose → Maltotetraose + Trehalose  (cytosol)
   Genes: k141_268_35
   MetaNetX MNXR101708

90. Amylomaltase (maltotetraose) (AMALT2), EC 2.4.1.25
   Maltose + Maltotetraose → D-Glucose + Maltopentaose  (cytosol)
   Genes: k141_198_17
   MetaNetX MNXR95801

91. Maltodextrin glucosidase (maltopentaose) (MLTG3), EC 3.2.1.20, 3.2.1.74
   H2O + Maltopentaose → D-Glucose + Maltotetraose  (cytosol)
   Genes: k141_194_24 or k141_268_35
   MetaNetX MNXR101621

92. Maltodextrin glucosidase (maltotetraose) (MLTG2)
   H2O + Maltotetraose → D-Glucose + Maltotriose  (cytosol)
   Genes: k141_194_24 or k141_268_29 or k141_268_35
   MetaNetX MNXR101620

93. Amylomaltase (maltotriose) (AMALT1), EC 2.4.1.25
   Maltose + Maltotriose → D-Glucose + Maltotetraose  (cytosol)
   Genes: k141_198_17
   MetaNetX MNXR95800

94. Maltodextrin glucosidase (maltotriose) (MLTG1), EC 3.2.1.20
   H2O + Maltotriose → D-Glucose + Maltose  (cytosol)
   Genes: k141_181_4 or k141_194_24 or k141_268_29 or k141_268_35
   MetaNetX MNXR101619

95. Maltose trehalose isomerase (MTI), EC 5.4.99.16
   Trehalose ⇌ Maltose  (cytosol)
   Genes: k141_268_29 or k141_35_6
   Rhea 15145, 15146; KEGG R01557, R06218; MetaNetX MNXR101757

96. Maltooligosyltrehalose synthase (maltopentaose) (MOTS2)
   Maltopentaose → Maltotriosyltrehalose  (cytosol)
   MetaNetX MNXR101712

97. Maltooligosyltrehalose trehalohydrolase (maltotriosyltrehalose) (MOTH2)
   H2O + Maltotriosyltrehalose → Maltotriose + Trehalose  (cytosol)
   Genes: k141_268_35
   MetaNetX MNXR101707

98. UDPglucose 4-epimerase (UDPG4E), EC 5.1.3.2
   UDPglucose ⇌ UDPgalactose  (cytosol)
   Genes: k141_168_11 or k141_252_1 or k141_252_44 or k141_36_48 or k141_77_15
   Rhea 22168, 22169; KEGG R00291; MetaNetX MNXR143428

99. Galactitol-1-phosphate dehydrogenase (GLTPD), EC 1.1.1.251
   Galactitol 1-phosphate + Nicotinamide adenine dinucleotide ⇌ H+ + Nicotinamide adenine dinucleotide - reduced + D-Tagatose 6-phosphate  (cytosol)
   Genes: k141_227_7
   KEGG R05571; MetaNetX MNXR100275

100. Phosphofructokinase (PFK_2), EC 2.7.1.11, 2.7.1.144, 2.7.1.56
   ATP + D-Tagatose 6-phosphate → ADP + H+ + D-Tagatose 1,6-biphosphate  (cytosol)
   Genes: k141_159_23 or k141_234_12
   Rhea 12420, 12421; KEGG R03236; MetaNetX MNXR102509

101. Glucuronate isomerase (D-galacturonate) (GUI2), EC 5.3.1.12
   D-Galacturonate ⇌ D-Tagaturonate  (cytosol)
   Genes: k141_32_2
   KEGG R01983; MetaNetX MNXR100469

102. Tagaturonate reductase (TAGURr), EC 1.1.1.58
   D-Altronate + Nicotinamide adenine dinucleotide ⇌ H+ + Nicotinamide adenine dinucleotide - reduced + D-Tagaturonate  (cytosol)
   Genes: k141_32_4
   Rhea 17813, 17814; KEGG R02555; MetaNetX MNXR104710

103. Hydroxypyruvate reductase (NADH) (HPYRRx), EC 1.1.1.26, 1.1.1.29, 1.1.1.81
   H+ + Hydroxypyruvate + Nicotinamide adenine dinucleotide - reduced → (R)-Glycerate + Nicotinamide adenine dinucleotide  (cytosol)
   Genes: k141_159_28 or k141_183_25 or k141_192_154 or k141_91_67
   Rhea 17905, 17906; KEGG R01388; MetaNetX MNXR100325

104. Hydroxypyruvate reductase (NADPH) (HPYRRy), EC 1.1.1.79, 1.1.1.81
   H+ + Hydroxypyruvate + Nicotinamide adenine dinucleotide phosphate - reduced → (R)-Glycerate + Nicotinamide adenine dinucleotide phosphate  (cytosol)
   Genes: k141_159_28 or k141_192_154
   Rhea 18657, 18658; KEGG R01392; MetaNetX MNXR100336

105. B-galactosidase (LACZ), EC 3.2.1.108, 3.2.1.23
   H2O + Lactose → D-Galactose + D-Glucose  (cytosol)
   Genes: k141_122_1 or k141_123_22 or k141_155_22 or k141_224_1 or k141_88_2
   Rhea 10076, 10077; KEGG R01100, R06114; MetaNetX MNXR101000

106. B-galactosidase (LACZpp), EC 3.2.1.108, 3.2.1.23
   H2O + Lactose → D-Galactose + D-Glucose  (periplasm)
   Genes: k141_141_6 or k141_225_14 or k141_70_7
   Rhea 10076, 10077; KEGG R01100, R06114; MetaNetX MNXR101000

107. Lyxose isomerase (LYXI), EC 5.3.1.-
   L-Lyxose → L-Xylulose  (cytosol)
   Genes: k141_19_24
   KEGG R01906; MetaNetX MNXR138561

108. L-xylulokinase (XYLK2), EC 2.7.1.53
   ATP + L-Xylulose → ADP + H+ + L-Xylulose 5-phosphate  (cytosol)
   Rhea 18869, 18870; KEGG R01901; MetaNetX MNXR138925

109. L-xylulose 5-phosphate 3-epimerase (X5PL3E), EC 5.-.-.-, 5.1.3.22
   L-Xylulose 5-phosphate → L-Ribulose 5-phosphate  (cytosol)
   Rhea 18497, 18498; KEGG R03244; MetaNetX MNXR105224

110. Malate decarboxylating oxidoreductase (decarboxylating) (MALDDH), EC 1.1.1.83
   D-Malate + Nicotinamide adenine dinucleotide → CO2 + Nicotinamide adenine dinucleotide - reduced + Pyruvate  (cytosol)
   Genes: k141_220_6
   Rhea 18365, 18366; KEGG R00215; MetaNetX MNXR101339

111. Mannonate oxidoreductase (MANAO), EC 1.1.1.57
   D-Mannonate + Nicotinamide adenine dinucleotide ⇌ D-Fructuronate + H+ + Nicotinamide adenine dinucleotide - reduced  (cytosol)
   Genes: k141_64_19
   Rhea 15729, 15730; KEGG R02454; MetaNetX MNXR101389

112. Glucuronate isomerase (D-glucuronate) (GUI1), EC 5.3.1.12
   D-Glucuronate ⇌ D-Fructuronate  (cytosol)
   Genes: k141_32_2
   Rhea 13049, 13050; KEGG R01482; MetaNetX MNXR100468

113. 1-O-Methyl-Beta-D-glucuronidase (METGLCUR)
   H2O + 1-O-methyl-Beta-D-glucuronate → D-Glucuronate + Methanol  (cytosol)
   Genes: k141_225_20

114. Alcohol dehydrogenase (methanol) (ALCD1), EC 1.1.1.244
   Methanol + Nicotinamide adenine dinucleotide ⇌ Formaldehyde + H+ + Nicotinamide adenine dinucleotide - reduced  (cytosol)
   Genes: k141_19_27
   Rhea 19401, 19402; KEGG R00605; MetaNetX MNXR95708

115. D-mannonate hydrolyase (MNNH), EC 4.2.1.8
   D-Mannonate → 2-Dehydro-3-deoxy-D-gluconate + H2O  (cytosol)
   Genes: k141_207_7 or k141_99_24
   Rhea 20097, 20098; KEGG R05606; MetaNetX MNXR138624

116. 2-Oxobutanoate formate lyase (OBTFL), EC 2.3.1.54
   2-Oxobutanoate + Coenzyme A → Formate + Propanoyl-CoA  (cytosol)
   Genes: k141_270_13 or k141_77_11 or (k141_270_13 and k141_270_14)
   Rhea 28054, 28055; KEGG R06987; MetaNetX MNXR102135

117. Phosphoglycolate phosphatase (PGLYCP), EC 3.1.3.18
   2-Phosphoglycolate + H2O → Glycolate + Phosphate  (cytosol)
   Genes: k141_104_36 or k141_211_6 or k141_45_13
   Rhea 14369, 14370; KEGG R01334; MetaNetX MNXR102543

118. Glycolate oxidase (GLYCTO3)
   Glycolate + Menaquinone 8 → Glyoxylate + Menaquinol 8  (cytosol)
   MetaNetX MNXR100340

119. Phosphomannomutase (PMANM), EC 5.4.2.8
   D-Mannose 1-phosphate ⇌ D-Mannose 6-phosphate  (cytosol)
   Genes: k141_252_34 or k141_273_4 or k141_91_1
   Rhea 11140, 11141; KEGG R01818; MetaNetX MNXR101729

120. Mannose 6-phosphate phosphatase (MN6PP)
   H2O + D-Mannose 6-phosphate → D-Mannose + Phosphate  (cytosol)
   Genes: k141_159_17 or k141_275_38
   Rhea 28554, 28555; MetaNetX MNXR101671

121. Hexokinase (D-mannose:ATP) (HEX4), EC 2.7.1.1, 2.7.1.7
   ATP + D-Mannose → ADP + H+ + D-Mannose 6-phosphate  (cytosol)
   Genes: k141_150_21 or k141_242_1
   Rhea 11028, 11029; KEGG R01326; MetaNetX MNXR95795

122. Phosphopentomutase (PPM), EC 5.4.2.2, 5.4.2.7
   Alpha-D-Ribose 1-phosphate ⇌ Alpha-D-Ribose 5-phosphate  (cytosol)
   Genes: k141_273_4 or k141_91_1
   MetaNetX MNXR103115

123. Ribose 5-phosphate phosphatase (R5PP)
   H2O + Alpha-D-Ribose 5-phosphate → Phosphate + D-Ribose  (cytosol)
   Genes: k141_159_17 or k141_275_38
   MetaNetX MNXR103410

124. Ribokinase (RBK), EC 2.7.1.15
   ATP + D-Ribose → ADP + H+ + Alpha-D-Ribose 5-phosphate  (cytosol)
   Genes: k141_60_2
   MetaNetX MNXR103431

125. Ribose 5-phosphate phosphatase (R5PPpp)
   H2O + Alpha-D-Ribose 5-phosphate → Phosphate + D-Ribose  (periplasm)
   Genes: k141_237_83
   MetaNetX MNXR103410

126. L-rhamnose isomerase (RMI), EC 5.3.1.14
   L-Rhamnose ⇌ L-Rhamnulose  (cytosol)
   Genes: k141_19_24
   Rhea 23160, 23161; KEGG R02437; MetaNetX MNXR104038

127. Rhamnulokinase (RMK), EC 2.7.1.5
   ATP + L-Rhamnulose → ADP + H+ + L-Rhamnulose 1-phosphate  (cytosol)
   Genes: k141_19_23
   Rhea 20117, 20118; KEGG R03014; MetaNetX MNXR104039

128. Sucrose hydrolyzing enzyme (SUCR), EC 2.4.1.10, 2.4.1.4, 2.4.1.9, 3.2.1.10, 3.2.1.20, 3.2.1.26, 3.2.1.48
   H2O + Sucrose → D-Fructose + D-Glucose  (cytosol)
   Genes: k141_220_68 or k141_268_35
   KEGG R00801, R06087; MetaNetX MNXR104638

129. Trehalose-6-phosphate hydrolase (TRE6PH), EC 3.2.1.122, 3.2.1.93
   H2O + Alpha,alpha'-Trehalose 6-phosphate → D-Glucose 6-phosphate + D-Glucose  (cytosol)
   Genes: k141_268_29 or k141_35_6
   Rhea 23008, 23009; KEGG R00837, R06113; MetaNetX MNXR104925

130. Trehalose-phosphatase (TRE6PP), EC 3.1.3.12
   H2O + Alpha,alpha'-Trehalose 6-phosphate → Phosphate + Trehalose  (cytosol)
   Genes: k141_268_41
   Rhea 23420, 23421; KEGG R02778, R06228; MetaNetX MNXR104926

131. UDPglucose pyrophosphohydrolase (UDPGPpp), EC 3.6.1.45, 3.6.1.8, 3.6.1.9
   H2O + UDPglucose → D-Glucose 1-phosphate + 2 H+ + UMP  (periplasm)
   Genes: k141_61_11
   Rhea 29555, 29556; KEGG R00287; MetaNetX MNXR143430

132. Acyl-CoA dehydrogenase (pentanoyl-CoA) (VCOAD)
   Flavin adenine dinucleotide oxidized + Pentanoyl-CoA ⇌ Flavin adenine dinucleotide reduced + Pent-2-enoyl-CoA  (cytosol)
   Genes: k141_220_46
   Rhea 43456, 43457; MetaNetX MNXR105196

133. Xylose isomerase (XYLI1), EC 5.3.1.5
   D-Xylose ⇌ D-Xylulose  (cytosol)
   Genes: k141_9_138
   Rhea 22816, 22817; KEGG R01432; MetaNetX MNXR105253

134. Xylulokinase (XYLK), EC 2.7.1.17
   ATP + D-Xylulose → ADP + H+ + D-Xylulose 5-phosphate  (cytosol)
   Genes: k141_107_45 or k141_9_137
   Rhea 10964, 10965; KEGG R01639; MetaNetX MNXR105255

135. Gamma-glutamyl-gamma aminobutyric acid dehydrogenase (GGGABADr), EC 1.2.1.-
   Gamma-glutamyl-gamma-butyraldehyde + H2O + Nicotinamide adenine dinucleotide phosphate ⇌ Gamma-glutamyl-gamma aminobutyric acid + 2 H+ + Nicotinamide adenine dinucleotide phosphate - reduced  (cytosol)
   Rhea 28410, 28411; KEGG R07418; MetaNetX MNXR100113

136. Gamma-glutamyl-gamma-aminobutyric acid hydrolase (GGGABAH), EC 3.5.1.94
   Gamma-glutamyl-gamma aminobutyric acid + H2O → 4-Aminobutanoate + L-Glutamate  (cytosol)
   Genes: k141_155_19
   Rhea 19737, 19738; KEGG R07419; MetaNetX MNXR100114

137. Gamma glutamyl putrescine synthase (GGPTRCS), EC 6.3.1.11
   ATP + L-Glutamate + Putrescine → ADP + Gamma-glutamyl-putrescine + H+ + Phosphate  (cytosol)
   MetaNetX MNXR100132

138. Gamma glutamyl putrescine oxidase (GGPTRCO)
   Gamma-glutamyl-putrescine + H2O + O2 → Gamma-glutamyl-gamma-butyraldehyde + Hydrogen peroxide + Ammonium  (cytosol)
   MetaNetX MNXR100131

139. Phenylacetate-CoA ligase (PACCOAL), EC 6.2.1.30
   ATP + Coenzyme A + Phenylacetic acid → AMP + Phenylacetyl-CoA + Diphosphate  (cytosol)
   Genes: k141_241_23
   Rhea 20956, 20957; KEGG R02539; MetaNetX MNXR102315

140. Phenylacetyl-CoA thioesterase (PACOAT)
   H2O + Phenylacetyl-CoA → Coenzyme A + H+ + Phenylacetic acid  (cytosol)

Genes: k141_275_30, k141_58_51, k141_192_154, k141_259_8, k141_19_14, k141_268_81, k141_149_2, k141_14_7, k141_45_33, k141_45_34, k141_92_5, k141_19_27, k141_163_37, k141_227_7, k141_2_26, k141_144_17, k141_99_25, k141_237_83, k141_268_27, k141_7_18, k141_58_9, k141_198_17, k141_122_183, k141_150_21, k141_61_7, k141_47_19, k141_107_46, k141_202_10, k141_272_12, k141_37_6, k141_61_17, k141_77_14, k141_58_11, k141_166_1, k141_60_2, k141_21_20, k141_198_103, k141_170_17, k141_159_17, k141_275_38, k141_107_47, k141_220_68, k141_42_13, k141_119_3, k141_275_34, k141_107_52, k141_59_4, k141_100_1, k141_155_18, k141_194_24, k141_155_19, k141_32_2, k141_242_1, k141_220_70, k141_159_28, k141_183_25, k141_91_67, k141_122_1, k141_123_22, k141_155_22, k141_224_1, k141_88_2, k141_141_6, k141_225_14, k141_70_7, k141_19_24, k141_220_6, k141_107_55, k141_252_34, k141_36_35, k141_89_2, k141_64_19, k141_170_8, k141_225_20, k141_170_10, k141_181_4, k141_268_29, k141_268_35, k141_47_35, k141_208_18, k141_208_19, k141_162_26, k141_162_25, k141_207_7, k141_99_24, k141_35_6, k141_270_13, k141_77_11, k141_270_14, k141_237_15, k141_241_23, k141_159_23, k141_234_12, k141_104_36, k141_211_6, k141_45_13, k141_273_4, k141_42_9, k141_59_60, k141_91_1, k141_268_41, k141_160_9, k141_268_42, k141_107_45, k141_9_137, k141_91_5, k141_19_23, k141_19_26, k141_32_4, k141_208_14, k141_168_11, k141_252_1, k141_252_44, k141_36_48, k141_77_15, k141_61_11, k141_220_46, k141_9_138